Alcanivorax-pacificus (paromita98/RECONSTRUCTION-OF-GENOME-SCALE-METABOLIC-MODEL): genome-scale metabolic model of Isoalcanivorax pacificus (continued)
- pinoresinol degradation: 5, 1
- carbazole degradation: 5, 1
- L-rhamnose degradation III: 5, 1
- fatty acid beta-oxidation III (unsaturated, odd number): 5, 2
- oleate beta-oxidation (thioesterase-dependent, yeast): 5, 2
- oleate beta-oxidation (reductase-dependent, yeast): 5, 2
- lipid IVA biosynthesis (2,3-diamino-2,3-dideoxy-D-glucopyranose-containing): 5, 5
- cyclopropane fatty acid (CFA) biosynthesis: 5, 1
- sterculate biosynthesis: 5, 1
- (aminomethyl)phosphonate degradation: 4, 1
- glyphosate degradation III: 4, 1
- superoxide radicals degradation: 4, 2
- methanol oxidation to formaldehyde IV: 4, 1
- PWY2: 4, 1
- pyruvate fermentation to acetoin III: 4, 3
- acetaldehyde biosynthesis II: 4, 3
- choline degradation II: 4, 2
- PWY1: 4, 8
- poly(ribitol phosphate) wall teichoic acid biosynthesis I (B. subtilis): 4, 3
- poly(ribitol phosphate) wall teichoic acid biosynthesis II (S. aureus): 4, 3
- poly(3-O-beta-D-glucopyranosyl-N-acetylgalactosamine 1-phosphate) wall teichoic acid biosynthesis: 4, 3
- poly(glycerol phosphate) wall teichoic acid biosynthesis: 4, 3
- ascorbate recycling (cytosolic): 4, 2
- nitric oxide biosynthesis I (plants): 4, 7
- reductive acetyl coenzyme A pathway I (homoacetogenic bacteria): 4, 1
- urea cycle: 4, 4
- S-adenosyl-L-methionine cycle II: 4, 3
- S-adenosyl-L-methionine salvage I: 4, 3
- PWY-6151-GS: 4, 3
- spermidine biosynthesis I: 4, 2
- PWY-5386-1: 4, 2
- protocatechuate degradation I (meta-cleavage pathway): 4, 7
- ketogenesis: 4, 6
- ammonia assimilation cycle II: 4, 3
- L-aspartate degradation II (aerobic): 4, 3
- L-aspartate degradation III (anaerobic): 4, 3
- PWY-8189: 4, 1
- stachyose degradation: 4, 2
- L-lysine degradation VI: 4, 6
- oxalate degradation III: 4, 1
- L-homoserine biosynthesis: 4, 3
- sulfate activation for sulfonation: 4, 3
- formaldehyde oxidation II (glutathione-dependent): 4, 2
- assimilatory sulfate reduction II: 4, 2
- L-cysteine biosynthesis VII (from S-sulfo-L-cysteine): 4, 1
- dimethylsulfoniopropanoate biosynthesis I (Wollastonia): 4, 9
- dimethylsulfoniopropanoate biosynthesis II (Spartina): 4, 9
- seleno-amino acid detoxification and volatilization III: 4, 2
- L-methionine degradation II: 4, 2
- dimethyl sulfide biosynthesis from methionine: 4, 2
- indole-3-acetate biosynthesis VI (bacteria): 4, 2
- L-tyrosine biosynthesis I: 4, 2
- beta-alanine degradation I: 4, 2
- L-tyrosine biosynthesis III: 4, 1
- L-tyrosine biosynthesis II: 4, 1
- traumatin and (Z)-3-hexen-1-yl acetate biosynthesis: 4, 1
- ethylene glycol biosynthesis (engineered): 4, 1
- erythritol biosynthesis I: 4, 1
- erythritol biosynthesis II: 4, 1
- D-sorbitol biosynthesis I: 4, 1
- GDP-mannose biosynthesis: 4, 1
- 1,5-anhydrofructose degradation: 4, 1
- sucrose biosynthesis III: 4, 1
- sulfide oxidation IV (metazoa): 4, 0
- hydrogen sulfide biosynthesis II (mammalian): 4, 3
- L-cysteine biosynthesis IX (Trichomonas vaginalis): 4, 3
- putrescine degradation IV: 4, 7
- pyruvate fermentation to propanoate II (acrylate pathway): 4, 8
- anthranilate degradation II (aerobic): 4, 0
- 4-hydroxy-2(1H)-quinolone biosynthesis: 4, 2
- sedoheptulose bisphosphate bypass: 4, 0
- 5-aminoimidazole ribonucleotide biosynthesis II: 4, 3
- L-alanine biosynthesis I: 4, 1
- L-valine degradation III (oxidative Stickland reaction): 4, 0
- PWY-8184: 4, 0
- L-leucine degradation V (oxidative Stickland reaction): 4, 0
- all-trans-farnesol biosynthesis: 4, 0
- bisabolene biosynthesis (engineered): 4, 0
- CMP-3-deoxy-D-manno-octulosonate biosynthesis: 4, 3
- tetrahydrofolate biosynthesis II: 4, 2
- taurine biosynthesis I: 4, 2
- L-lactaldehyde degradation (anaerobic): 4, 0
- CMP-N-acetylneuraminate biosynthesis II (bacteria): 4, 1
- quinate degradation I: 4, 2
- L-lysine degradation II (L-pipecolate pathway): 4, 6
- digitoxigenin biosynthesis: 4, 0
- glycine betaine biosynthesis I (Gram-negative bacteria): 4, 8
- choline degradation I: 4, 8
- orthanilate degradation: 4, 1
- 3-chlorocatechol degradation III (meta pathway): 4, 1
- dibenzofuran degradation: 4, 0
- 4-nitrophenol degradation II: 4, 1
- 2,4,5-trichlorophenoxyacetate degradation: 4, 1
- coenzyme A biosynthesis III (archaea): 4, 2
- factor 430 biosynthesis: 4, 1
- cob(II)yrinate a,c-diamide biosynthesis I (early cobalt insertion): 4, 1
- heme b biosynthesis V (aerobic): 4, 2
- thiamine salvage IV (yeast): 4, 0
- ergosterol biosynthesis II: 4, 1
- 7-dehydroporiferasterol biosynthesis: 4, 1
- phenyl adenosylcobamide biosynthesis from adenosylcobinamide-GDP: 4, 0
- 4-methylphenyl adenosylcobamide biosynthesis from adenosylcobinamide-GDP: 4, 0
- adenosylcobalamin biosynthesis from adenosylcobinamide-GDP II: 4, 0
- adenosylcobalamin salvage from cobalamin: 4, 0
- cobalamin salvage (eukaryotic): 4, 0
- thiazole component of thiamine diphosphate biosynthesis I: 4, 4
- THIAZOLE-SYN-GS1: 4, 4
- ADP-L-glycero-beta-D-manno-heptose biosynthesis: 4, 3
- ferulate and sinapate biosynthesis: 4, 1
- 1,3-dichlorobenzene degradation: 4, 0
- chlorobenzene degradation: 4, 0
- 1,2-dichlorobenzene degradation: 4, 0
- 1,2,4-trichlorobenzene degradation: 4, 0
- 1,2,4,5-tetrachlorobenzene degradation: 4, 0
- 3-chlorotoluene degradation I: 4, 0
- 2,4-dichlorotoluene degradation: 4, 0
- 2,5-dichlorotoluene degradation: 4, 0
- 3,4-dichlorotoluene degradation: 4, 0
- phosphatidate metabolism, as a signaling molecule: 4, 1
- phosphatidylcholine biosynthesis I: 4, 0
- phosphatidylcholine biosynthesis II: 4, 0
- diacylglycerol biosynthesis (PUFA enrichment in oilseed): 4, 0
- formate to nitrite electron transfer: 4, 1
- the visual cycle I (vertebrates): 4, 1
- heptadecane biosynthesis: 4, 0
- alkane biosynthesis I: 4, 0
- iso-bile acids biosynthesis II: 4, 0
- urea degradation I: 3, 3
- tetrapyrrole biosynthesis II (from glycine): 3, 2
- nylon-6 oligomer degradation: 3, 5
- ATP biosynthesis: 3, 2
- molybdenum cofactor biosynthesis: 3, 3
- arsenate detoxification I: 3, 11
- EXC-STARCH-N27: 3, 6
- ethylene biosynthesis III (microbes): 3, 2
- coenzyme A biosynthesis II (eukaryotic): 3, 2
- polyphosphate metabolism: 3, 2
- ethylene biosynthesis I (plants): 3, 2
- methylgallate degradation: 3, 3
- PWY-8443: 3, 2
- L-serine degradation: 3, 0
- tetracenomycin C biosynthesis: 3, 4
- curacin A biosynthesis: 3, 4
- acetate conversion to acetyl-CoA: 3, 2
- lupulone and humulone biosynthesis: 3, 2
- colupulone and cohumulone biosynthesis: 3, 2
- adlupulone and adhumulone biosynthesis: 3, 2
- PWY-8328: 3, 2
- acetoacetate degradation (to acetyl CoA): 3, 6
- 2-deoxy-D-ribose degradation II: 3, 6
- L-alanine degradation II (to D-lactate): 3, 2
- L-glutamine biosynthesis I: 3, 2
- glutaminyl-tRNAgln biosynthesis via transamidation: 3, 1
- L-asparagine degradation II: 3, 1
- D-galactose detoxification: 3, 1
- mycolyl-arabinogalactan-peptidoglycan complex biosynthesis: 3, 1
- UDP-alpha-D-galactose biosynthesis: 3, 1
- trehalose degradation II (cytosolic): 3, 0
- trehalose degradation IV: 3, 0
- trehalose degradation I (low osmolarity): 3, 0
- purine nucleobases degradation I (anaerobic): 3, 3
- L-threonine degradation II: 3, 2
- UDP-N-acetyl-alpha-D-mannosaminouronate biosynthesis: 3, 1
- Salmonella enterica serotype O:54 O antigen biosynthesis: 3, 1
- Escherichia coli serotype O:85/Salmonella enterica serotype O:17 O antigen biosynthesis: 3, 1
- Escherichia coli serotype O:1B/Salmonella enterica serotype O:42 O antigen biosynthesis: 3, 1
- norspermidine biosynthesis: 3, 3
- dipicolinate biosynthesis: 3, 3
- selenate reduction: 3, 2
- L-arginine degradation IV (arginine decarboxylase/agmatine deiminase pathway): 3, 3
- putrescine biosynthesis II: 3, 3
- thiamine diphosphate biosynthesis II (Bacillus): 3, 0
- thiamine diphosphate biosynthesis I (E. coli): 3, 0
- ascorbate glutathione cycle: 3, 1
- L-homocysteine biosynthesis: 3, 3
- (S)-reticuline biosynthesis I: 3, 3
- L-histidine degradation V: 3, 2
- L-homophenylalanine biosynthesis: 3, 2
- myo-inositol degradation I: 3, 1
- L-lysine biosynthesis IV: 3, 1
- CMP-legionaminate biosynthesis I: 3, 2
- sulfide oxidation III (to sulfite): 3, 0
- sulfur oxidation I (aerobic): 3, 0
- pentose phosphate pathway (oxidative branch) I: 3, 0
- putrescine degradation V: 3, 7
- 2,4-dinitrotoluene degradation: 3, 3
- formate assimilation into 5,10-methylenetetrahydrofolate: 3, 1
- formaldehyde oxidation VII (THF pathway): 3, 2
- photorespiration II: 3, 2
- aliphatic glucosinolate biosynthesis, side chain elongation cycle: 3, 2
- L-leucine degradation IV (Stickland reaction): 3, 0
- phosphopantothenate biosynthesis I: 3, 2
- phosphopantothenate biosynthesis III (archaebacteria): 3, 2
- 4-hydroxymandelate degradation: 3, 5
- D-arabinose degradation I: 3, 4
- mevalonate degradation: 3, 2
- L-threonine degradation III (to methylglyoxal): 3, 1
- L-threonine biosynthesis: 3, 1
- CMP-8-amino-3,8-dideoxy-D-manno-octulosonate biosynthesis: 3, 2
- oxalate degradation II: 3, 1
- stellatic acid biosynthesis: 3, 0
- methylglyoxal degradation I: 3, 2
- shikimate degradation I: 3, 2
- pyrimidine deoxyribonucleosides degradation: 3, 0
- PYR-TO-BUT-NADPH: 3, 3
- L-arginine degradation IX (arginine:pyruvate transaminase pathway): 3, 4
- betalamic acid biosynthesis: 3, 1
- retinoate biosynthesis I: 3, 4
- cyanide detoxification I: 3, 0
- cyanide degradation: 3, 0
- gamma-hexachlorocyclohexane degradation: 3, 0
- resorcinol degradation: 3, 0
- 4-sulfocatechol degradation: 3, 0
- 3,5-dichlorocatechol degradation: 3, 0
- 4-chlorocatechol degradation: 3, 0
- 3-chlorocatechol degradation I (ortho): 3, 0
- 4,5-dichlorocatechol degradation: 3, 0
- 3,4,6-trichlorocatechol degradation: 3, 0
- chlorosalicylate degradation: 3, 0
- 2,4,6-trichlorophenol degradation: 3, 0
- 3-chlorocatechol degradation II (ortho): 3, 0
- 4-aminophenol degradation: 3, 0
- gamma-resorcylate degradation II: 3, 0
- gamma-resorcylate degradation I: 3, 0
- biotin biosynthesis from 8-amino-7-oxononanoate I: 3, 2
- cob(II)yrinate a,c-diamide biosynthesis II (late cobalt incorporation): 3, 1
- heme b biosynthesis II (oxygen-independent): 3, 2
- 3,8-divinyl-chlorophyllide a biosynthesis II (anaerobic): 3, 2
- heme b biosynthesis IV (Gram-positive bacteria): 3, 2
- nicotine degradation IV: 3, 1
- taurine biosynthesis II: 3, 1
- 5'-deoxyadenosine degradation II: 3, 1
- 4-amino-2-methyl-5-diphosphomethylpyrimidine biosynthesis: 3, 1
- parathion degradation: 3, 0
- methyl parathion degradation: 3, 0
- paraoxon degradation: 3, 0
- chlorpyrifos degradation: 3, 0
- menaquinol-8 biosynthesis: 3, 1
- menaquinol-7 biosynthesis: 3, 1
- menaquinol-9 biosynthesis: 3, 1
- menaquinol-6 biosynthesis: 3, 1
- menaquinol-10 biosynthesis: 3, 1
- menaquinol-11 biosynthesis: 3, 1
- menaquinol-12 biosynthesis: 3, 1
- menaquinol-13 biosynthesis: 3, 1
- menaquinol-4 biosynthesis I: 3, 1
- mannitol degradation II: 3, 1
- thioredoxin pathway: 3, 1
- reductive monocarboxylic acid cycle: 3, 0
- PWY-8275: 3, 0
- triacylglycerol degradation: 3, 2
- NADH to cytochrome bd oxidase electron transfer II: 3, 9
- glutathione-glutaredoxin redox reactions: 3, 0
- pyruvate to cytochrome bd oxidase electron transfer: 3, 2
- tRNA-uridine 2-thiolation and selenation (bacteria): 3, 3
- sulfoquinovose degradation I: 3, 0
- sulfoquinovose degradation VI: 3, 0
- alkylnitronates degradation: 2, 3
- NADPH to cytochrome c oxidase via plastocyanin: 2, 6
- arsenate detoxification III (mycothiol): 2, 10
- arsenate detoxification II: 2, 10
- roxarsone degradation I: 2, 10
- PI-ABC-TRANS: 2, 3
- NA-F0F1ATPSYN: 2, 3
- CO2 fixation into oxaloacetate (anaplerotic): 2, 2
- NAD biosynthesis III (from nicotinamide): 2, 0
- NAD salvage pathway IV (from nicotinamide riboside): 2, 0
- flavin biosynthesis IV (mammalian): 2, 0
- L-methionine degradation I (to L-homocysteine): 2, 1
- 2'-deoxymugineic acid phytosiderophore biosynthesis: 2, 1
- S-adenosyl-L-methionine biosynthesis: 2, 1
- spermine biosynthesis: 2, 1
- aminopropylcadaverine biosynthesis: 2, 1
- spermidine biosynthesis III: 2, 2
- adenine and adenosine salvage II: 2, 0
- L-lactaldehyde degradation (aerobic): 2, 3
- lactate biosynthesis (archaea): 2, 3
- methylglyoxal degradation VII: 2, 4
- L-malate degradation II: 2, 4
- gentisate degradation II: 2, 2
- L-threonine degradation I: 2, 1
- 2-aminoethylphosphonate degradation I: 2, 2
- L-threonine degradation IV: 2, 2
- triethylamine degradation: 2, 2
- 2-deoxy-D-ribose degradation I: 2, 2
- sulfoacetaldehyde degradation IV: 2, 2
- methanogenesis from acetate: 2, 1
- acetate and ATP formation from acetyl-CoA I: 2, 1
- sulfoacetaldehyde degradation I: 2, 1
- pyruvate fermentation to acetate II: 2, 1
- sulfolactate degradation II: 2, 1
- ketolysis: 2, 5
- L-glutamate biosynthesis II: 2, 3
- L-glutamate degradation X: 2, 3
- L-glutamine degradation I: 2, 0
- L-glutamate biosynthesis I: 2, 0
- L-arabinose degradation III: 2, 8
- teichuronic acid biosynthesis (B. subtilis 168): 2, 2
- citrate degradation: 2, 0
- 6-hydroxymethyl-dihydropterin diphosphate biosynthesis III (Chlamydia): 2, 1
- L-arabinose degradation IV: 2, 2
- 3-dehydroquinate biosynthesis II (archaea): 2, 2
- spermidine biosynthesis II: 2, 2
- grixazone biosynthesis: 2, 2
- L-methionine biosynthesis IV: 2, 2
- cremeomycin biosynthesis: 2, 2
- PWY-6559-2: 2, 2
- L-glutamate degradation IX (via 4-aminobutanoate): 2, 1
- glutathione biosynthesis: 2, 2
- ophthalmate biosynthesis: 2, 2
- oxalate degradation VI: 2, 0
- dissimilatory sulfate reduction I (to hydrogen sufide)): 2, 2
- sulfite oxidation III: 2, 2
- vancomycin resistance II: 2, 0
- L-ascorbate degradation III: 2, 0
- L-ascorbate degradation II (bacterial, aerobic): 2, 0
- S-methyl-L-methionine cycle: 2, 1
- seleno-amino acid detoxification and volatilization II: 2, 1
- L-tyrosine degradation II: 2, 2
- 4-hydroxyphenylpyruvate biosynthesis: 2, 2
- L-tyrosine degradation IV (to 4-methylphenol): 2, 2
- atromentin biosynthesis: 2, 2
- L-tyrosine degradation I: 2, 2
- vancomycin resistance I: 2, 0
- L-lysine biosynthesis V: 2, 0
- 1,2-dichloroethane degradation: 2, 5
- 4-aminobutanoate degradation I: 2, 6
- 4-hydroxyphenylacetate degradation: 2, 8
- nicotine degradation I (pyridine pathway): 2, 7
- 4-aminobutanoate degradation II: 2, 7
- nitrate reduction II (assimilatory): 2, 1
- 2-nitrobenzoate degradation II: 2, 2
- anthranilate degradation I (aerobic): 2, 2
- 3-oxoadipate degradation: 2, 1
- 4-methylcatechol degradation (ortho cleavage): 2, 1
- PWY3: 2, 1
- PWY-8120: 2, 2
- glycine biosynthesis I: 2, 1
- photorespiration: 2, 1
- glycine betaine degradation II (mammalian): 2, 1
- photorespiration III: 2, 1
- L-methionine salvage from L-homocysteine: 2, 2
- anthranilate degradation III (anaerobic): 2, 0
- 2-heptyl-3-hydroxy-4(1H)-quinolone biosynthesis: 2, 0
- aurachin RE biosynthesis: 2, 0
- aurachin A, B, C and D biosynthesis: 2, 0
- acridone alkaloid biosynthesis: 2, 2
- phosphatidylcholine resynthesis via glycerophosphocholine: 2, 0
- PRPP biosynthesis: 2, 1
- pyrimidine ribonucleosides salvage II: 2, 1
- pyrimidine ribonucleosides salvage III: 2, 1
- canavanine biosynthesis: 2, 2
- 4-hydroxybenzoate biosynthesis IV (plants): 2, 5
- polybrominated dihydroxylated diphenyl ethers biosynthesis: 2, 0
- spongiadioxin C biosynthesis: 2, 0
- tetrahydromethanopterin biosynthesis: 2, 0
- terrequinone A biosynthesis: 2, 0
- S-methyl-5'-thioadenosine degradation II: 2, 0
- Rapoport-Luebering glycolytic shunt: 2, 1
- terephthalate degradation: 2, 0
- xylitol degradation: 2, 0
- tetrahydrofolate salvage from 5,10-methenyltetrahydrofolate: 2, 1
- trans, trans-farnesyl diphosphate biosynthesis: 2, 0
- 4-aminobenzoate biosynthesis: 2, 3
- L-carnitine biosynthesis: 2, 7
- 3-dehydroquinate biosynthesis I: 2, 3
- propanoyl CoA degradation I: 2, 3
- L-arginine degradation VIII (arginine oxidase pathway): 2, 3
- methyl phomopsenoate biosynthesis: 2, 0
- pyrimidine deoxyribonucleosides salvage: 2, 1
- phenylethylamine degradation I: 2, 3
- L-tryptophan degradation VI (via tryptamine): 2, 0
- TYR-DEG-4HPAC: 2, 3
- L-lysine degradation III: 2, 8
- quinate degradation II: 2, 1
- glycine betaine biosynthesis III (plants): 2, 8
- glycine betaine biosynthesis II (Gram-positive bacteria): 2, 8
- beta-alanine biosynthesis IV: 2, 8
- C20 prostanoid biosynthesis: 2, 1
- serotonin and melatonin biosynthesis: 2, 1
- biotin biosynthesis from 8-amino-7-oxononanoate II: 2, 1
- biotin biosynthesis from 8-amino-7-oxononanoate III: 2, 1
- thiamine diphosphate biosynthesis III (Staphylococcus): 2, 0
- thiamine diphosphate biosynthesis IV (eukaryotes): 2, 0
- CDP-4-dehydro-3,6-dideoxy-D-glucose biosynthesis: 2, 0
- hydroxymethylpyrimidine salvage: 2, 0
- 2-amino-3-carboxymuconate semialdehyde degradation to glutaryl-CoA: 2, 3
- L-arginine degradation II (AST pathway): 2, 2
- Kdo transfer to lipid IVA I: 2, 0
- Kdo transfer to lipid IVA (Brucella): 2, 0
- Kdo transfer to lipid IVA (H. pylori): 2, 0
- Kdo transfer to lipid IVA (P. putida): 2, 0
- Kdo transfer to lipid IVA (P. gingivalis): 2, 0
- Kdo transfer to lipid IVA (generic): 2, 0
- proline to cytochrome bo oxidase electron transfer: 2, 2
- (5R)-carbapenem carboxylate biosynthesis: 2, 2
- benzoyl-CoA degradation III (anaerobic): 2, 1
- L-sorbose degradation: 2, 0
- D-sorbitol degradation II: 2, 0
- plastoquinol-9 biosynthesis II: 2, 1
- vanillin and vanillate degradation I: 2, 1
- vanillin and vanillate degradation II: 2, 1
- arsenite methylation (bacterial): 2, 0
- narbomycin, pikromycin and novapikromycin biosynthesis: 2, 0
- methymycin, neomethymycin and novamethymycin biosynthesis: 2, 0
- 3-phenylpropanoate and 3-(3-hydroxyphenyl)propanoate degradation to 2-hydroxypentadienoate: 2, 1
- cinnamate and 3-hydroxycinnamate degradation to 2-hydroxypentadienoate: 2, 1
- protein S-nitrosylation and denitrosylation: 2, 1
- vitamin E biosynthesis (tocopherols): 2, 1
- vitamin E biosynthesis (tocotrienols): 2, 1
- nonaprenyl diphosphate biosynthesis I: 2, 1
- nonaprenyl diphosphate biosynthesis II: 2, 1
- candicidin biosynthesis: 2, 2
- 2-oxobutanoate degradation II: 2, 1
- palmitoleate biosynthesis IV (fungi and animals): 2, 5
- arachidonate biosynthesis I (6-desaturase, lower eukaryotes): 2, 0
- dimorphecolate biosynthesis: 2, 0
- linoleate biosynthesis I (plants): 2, 0
- hydroxylated fatty acid biosynthesis (plants): 2, 0
- icosapentaenoate biosynthesis I (lower eukaryotes): 2, 0
- docosahexaenoate biosynthesis I (lower eukaryotes): 2, 0
- phosphatidylcholine biosynthesis VII: 2, 0
- acyl carrier protein metabolism: 2, 0
- FD-NADH-OXIDO: 2, 2
- D-myo-inositol (1,4,5)-trisphosphate biosynthesis: 2, 1
- trans-4-hydroxy-L-proline degradation I: 2, 4
- L-alanine biosynthesis III: 2, 2
- molybdopterin biosynthesis: 2, 2
- [2Fe-2S] iron-sulfur cluster biosynthesis: 2, 2
- bis(guanylyl molybdopterin) cofactor sulfurylation: 2, 2
- cytidylyl molybdenum cofactor sulfurylation: 2, 2
- LDH-ETF-PWY: 2, 0
- cyanuric acid degradation II: 1, 2
- cyanuric acid degradation I: 1, 2
- glycolate and glyoxylate degradation I: 1, 1
- BACTERIOFERRITIN-PWY: 1, 1
- arsenite oxidation I (respiratory): 1, 5
- arsenite to oxygen electron transfer (via azurin): 1, 5
- dipyrromethane cofactor biosynthesis: 1, 1
- PWY2B4Q-9: 1, 2
- oleandomycin activation/inactivation: 1, 2
- PWY-8421: 1, 2
- PWY-8422: 1, 2
- PWY-8423: 1, 2
- iron reduction and absorption: 1, 0
- L-glutamate biosynthesis IV: 1, 2
- L-glutamine degradation II: 1, 2
- cyanate degradation: 1, 1
- carbon tetrachloride degradation II: 1, 0
- guadinomine B biosynthesis: 1, 1
- D-malate degradation: 1, 1
- L-glutamate degradation I: 1, 1
- ethene biosynthesis IV (engineered): 1, 1
- L-glutamate biosynthesis III: 1, 2
- L-alanine degradation III: 1, 1
- L-alanine biosynthesis II: 1, 1
- trans-4-hydroxy-L-proline degradation II: 1, 7
- D-arabinose degradation III: 1, 7
- D-galacturonate degradation II: 1, 7
- D-galactarate degradation II: 1, 7
- D-glucarate degradation II: 1, 7
- D-glucuronate degradation II: 1, 7
- D-xylose degradation III: 1, 7
- L-lyxonate degradation: 1, 7
- D-xylose degradation V: 1, 7
- oxalate degradation IV: 1, 1
- UDP-alpha-D-glucuronate biosynthesis (from UDP-glucose): 1, 1
- UDP-beta-L-rhamnose biosynthesis: 1, 1
- glycine degradation (Stickland reaction): 1, 1
- glycine biosynthesis III: 1, 2
- L-alanine degradation IV: 1, 0
- L-alanine degradation I: 1, 1
- ansatrienin biosynthesis: 1, 1
- PWY-8072: 1, 1
- UDP-N-acetyl-D-galactosamine biosynthesis I: 1, 1
- UDP-2,3-diacetamido-2,3-dideoxy-alpha-D-mannuronate biosynthesis: 1, 1
- UDP-N-acetyl-alpha-D-galactosaminuronate biosynthesis: 1, 1
- aerobactin biosynthesis: 1, 0
- PWY0-1601: 1, 0
- lupanine biosynthesis: 1, 0
- desferrioxamine E biosynthesis: 1, 0
- desferrioxamine B biosynthesis: 1, 0
- bisucaberin biosynthesis: 1, 0
- glycolate and glyoxylate degradation II: 1, 1
- D-xylose degradation IV: 1, 1
- beta-alanine biosynthesis III: 1, 0
- PWY-8419: 1, 1
- 4-hydroxy-2-nonenal detoxification: 1, 1
- S-(6-hydroxy-4-methylhexan-4-yl)-L-cysteinylglycine biosynthesis: 1, 1
- indole glucosinolate activation (intact plant cell): 1, 1
- cyanide detoxification II: 1, 1
- 5,6-dimethylbenzimidazole biosynthesis I (aerobic): 1, 0
- roseoflavin biosynthesis: 1, 0
- arginine dependent acid resistance: 1, 1
- L-arginine degradation III (arginine decarboxylase/agmatinase pathway): 1, 1
- putrescine biosynthesis I: 1, 1
- D-cycloserine biosynthesis: 1, 1
- N-3-oxalyl-L-2,3-diaminopropanoate biosynthesis: 1, 1
- PWY-8140: 1, 0
- betanidin degradation: 1, 1
- matairesinol biosynthesis: 1, 1
- sesamin biosynthesis: 1, 1
- justicidin B biosynthesis: 1, 1
- baicalein degradation (hydrogen peroxide detoxification): 1, 1
- luteolin triglucuronide degradation: 1, 1
- xanthommatin biosynthesis: 1, 1
- formaldehyde oxidation IV (thiol-independent): 1, 3
- thiamine salvage I: 1, 0
- PWY-8274: 1, 0
- coenzyme B biosynthesis: 1, 0
- 4-aminobutanoate degradation IV: 1, 5
- N-methylpyrrolidone degradation: 1, 5
- nicotine degradation II (pyrrolidine pathway): 1, 6
- jadomycin biosynthesis: 1, 4
- L-cysteine degradation II: 1, 2
- nitrate reduction V (assimilatory): 1, 1
- thiosulfate oxidation I (to tetrathionate): 1, 0
- homoglutathione biosynthesis: 1, 1
- ergothioneine biosynthesis I (bacteria): 1, 1
- L-cysteine degradation III: 1, 2
- L-cysteine biosynthesis VIII (Thermococcus kodakarensis): 1, 1
- pyrimidine nucleobases salvage I: 1, 0
- glycerol degradation II: 1, 0
- cannabinoid biosynthesis: 1, 0
- AC-BUT-COATRANS: 1, 2
- aldoxime degradation: 1, 0
- 4-methylphenol degradation to protocatechuate: 1, 0
- bisphenol A degradation: 1, 0
- phenol degradation II (anaerobic): 1, 0
- 4-hydroxybenzoate biosynthesis II (bacteria): 1, 0
- phenolphthiocerol biosynthesis: 1, 0
- p-HBAD biosynthesis: 1, 0
- polybrominated phenols biosynthesis: 1, 0
- L-citrulline degradation: 1, 1
- L-ornithine degradation II (Stickland reaction): 1, 1
- ARGDEGRAD-PWY2: 1, 1
- benzoate degradation II (aerobic and anaerobic): 1, 0
- aminopropanol phosphate biosynthesis II: 1, 1
- dehydro-D-arabinono-1,4-lactone biosynthesis: 1, 1
- methylamine degradation II: 1, 1
- phthalate degradation (aerobic): 1, 0
- D-arabitol degradation: 1, 0
- D-xylose degradation I: 1, 0
- L-histidine degradation III: 1, 1
- geranyl diphosphate biosynthesis: 1, 0
- (3S)-linalool biosynthesis: 1, 0
- linalool biosynthesis I: 1, 0
- ipsdienol biosynthesis: 1, 0
- viridicatumtoxin biosynthesis: 1, 0
- (3R)-linalool biosynthesis: 1, 0
- taurine degradation III: 1, 0
- vitamin B6 degradation: 1, 2
- bacilysin biosynthesis: 1, 0
- chloramphenicol biosynthesis: 1, 3
- 3-dimethylallyl-4-hydroxybenzoate biosynthesis: 1, 0
- D-gluconate degradation: 1, 0
- D-glucuronate degradation I: 1, 0
- thiosulfate disproportionation IV (rhodanese): 1, 0
- L-arginine degradation XI: 1, 0
- L-arginine degradation XII: 1, 0
- geranylgeranyl diphosphate biosynthesis: 1, 0
- fusicoccin A biosynthesis: 1, 0
- plaunotol biosynthesis: 1, 0
- paspaline biosynthesis: 1, 0
- brassicicene C biosynthesis: 1, 0
- ophiobolin F biosynthesis: 1, 0
- (S)-reticuline biosynthesis II: 1, 3
- ferrichrome A biosynthesis: 1, 1
- chitin derivatives degradation: 1, 0
- melatonin degradation II: 1, 0
- ferulate degradation: 1, 2
- methylglyoxal degradation II: 1, 0
- DIBOA-glucoside biosynthesis: 1, 2
- (S,S)-butanediol degradation: 1, 0
- (S,S)-butanediol biosynthesis: 1, 0
- glycerol degradation III: 1, 0
- D-carnitine degradation II: 1, 0
- L-arabinose degradation V: 1, 1
- phenylethylamine degradation II: 1, 3
- styrene degradation: 1, 3
- phenylethanol degradation: 1, 3
- capsiconiate biosynthesis: 1, 2
- phenylmercury acetate degradation: 1, 2
- L-ascorbate biosynthesis III: 1, 2
- 2-keto-L-gulonate biosynthesis: 1, 2
- D-galactose degradation II: 1, 0
- naphthalene degradation (aerobic): 1, 2
- carbaryl degradation: 1, 2
- (R,R)-butanediol degradation: 1, 0
- (R,R)-butanediol biosynthesis: 1, 0
- 5-hydroxymethylfurfural degradation: 1, 1
- furfural degradation: 1, 1
- D-galactonate degradation: 1, 1
- cephalosporin C biosynthesis: 1, 0
- nicotinate degradation III: 1, 1
- gallate biosynthesis: 1, 0
- creatinine degradation II: 1, 1
- 8-amino-7-oxononanoate biosynthesis III: 1, 1
- 8-amino-7-oxononanoate biosynthesis II: 1, 1
- galactitol degradation: 1, 0
- lactose and galactose degradation I: 1, 0
- fructose degradation: 1, 0
- N-acetyl-D-galactosamine degradation: 1, 0
- D-galactosamine and N-acetyl-D-galactosamine degradation: 1, 0
- fucose degradation: 1, 1
- indolmycin biosynthesis: 1, 0
- 6-hydroxymethyl-dihydropterin diphosphate biosynthesis II (Methanocaldococcus): 1, 0
- benzene degradation: 1, 1
- secologanin and strictosidine biosynthesis: 1, 1
- limonene degradation III (to perillate): 1, 0
- 2-carboxy-1,4-naphthoquinol biosynthesis: 1, 2
- mimosine biosynthesis: 1, 0
- CMP-N-acetylneuraminate biosynthesis I (eukaryotes): 1, 1
- Kdo transfer to lipid IVA II: 1, 0
- Kdo transfer to lipid IVA (Vibrio cholerae serogroup O1 El Tor): 1, 0
- adenosylcobinamide-GDP salvage from assorted adenosylcobamides: 1, 0
- p-cumate degradation to 2-hydroxypentadienoate: 1, 0
- 4-toluenesulfonate degradation I: 1, 1
- benzoyl-CoA degradation II (anaerobic): 1, 0
- 4-aminobenzoate biosynthesis II: 1, 0
- trimethylamine degradation: 1, 1
- PWY-8292: 1, 1
- GDP-D-glycero-alpha-D-manno-heptose biosynthesis: 1, 1
- taurine degradation I: 1, 0
- taxol biosynthesis: 1, 1
- pyoverdine I biosynthesis: 1, 1
- rhizobactin 1021 biosynthesis: 1, 1
- ectoine degradation: 1, 1
- baumannoferrin biosynthesis: 1, 1
- sulfoacetaldehyde degradation II: 1, 2
- 3-methylthiopropanoate biosynthesis: 1, 1
- fatty acid biosynthesis (plant mitochondria): 1, 3
- mupirocin biosynthesis: 1, 3
- bryostatin biosynthesis: 1, 3
- pederin biosynthesis: 1, 3
- PWY-8438: 1, 3
- L-glutamate biosynthesis V: 1, 1
- acyl-CoA hydrolysis: 1, 1
- firefly bioluminescence: 1, 1
- nitrate reduction VI (assimilatory): 1, 0
- 2-chlorobenzoate degradation: 1, 2
- photosynthesis light reactions: 1, 1
- PYR-ACCOA-FROX: 1, 0
- acyl carrier protein activation: 1, 0
- petrobactin biosynthesis: 1, 0
- NADH to cytochrome bo oxidase electron transfer II: 1, 7
- nitrate reduction VIIIb (dissimilatory): 1, 7
- menaquinol-4 biosynthesis II: 1, 7
- sorgoleone biosynthesis: 1, 4
- protein citrullination: 1, 0
- D-myo-inositol-5-phosphate metabolism: 1, 0
- 3-phosphoinositide biosynthesis: 1, 1
- L-selenocysteine biosynthesis I (bacteria): 1, 1
- L-selenocysteine biosynthesis II (archaea and eukaryotes): 1, 1
- queuosine biosynthesis: 1, 1
- queuosine biosynthesis III (queuosine salvage): 1, 1
- phytochelatins biosynthesis: 1, 0
- L-cysteine biosynthesis II (tRNA-dependent): 1, 1
- lovastatin biosynthesis: 1, 6
- PWY0-501-1: 1, 1
- lipoate biosynthesis and incorporation I: 1, 1
- lipoate biosynthesis and incorporation III (Bacillus): 1, 1
- lipoate biosynthesis and incorporation (yeast): 1, 1
- octaprenyl diphosphate biosynthesis: 1, 1
- pyruvate to cytochrome bo oxidase electron transfer: 1, 0
- acetoin degradation: 1, 2
- all-trans-decaprenyl diphosphate biosynthesis: 1, 0
- L-malate degradation I: 1, 1
- geranyl acetate biosynthesis: 1, 0
- volatile esters biosynthesis (during fruit ripening): 1, 0
- 4-toluenecarboxylate degradation: 1, 0
- L-carnitine degradation I: 1, 0
- citrate lyase activation: 1, 0
- L-homomethionine biosynthesis: 1, 1
- dimethylsulfoniopropanoate biosynthesis III (algae and phytoplankton): 1, 1
- Entner-Doudoroff shunt: 1, 2
- D-galacturonate degradation I: 1, 2
- 4-deoxy-L-threo-hex-4-enopyranuronate degradation: 1, 2
- D-fructuronate degradation: 1, 2
- D-glucosaminate degradation: 1, 2
- 3,6-anhydro-alpha-L-galactopyranose degradation: 1, 2
- mannitol degradation I: 1, 0
- mannitol cycle: 1, 0
- conversion of succinate to propanoate: 1, 4
- uracil degradation III: 1, 1
- tRNA splicing I: 1, 0
- 5,6-dimethylbenzimidazole biosynthesis II (anaerobic): 1, 1
- PWY-8095: 1, 1
- PWY-8096: 1, 1
- PWY-8097: 1, 1
- sulfoquinovose degradation III: 1, 0
- sulfoquinovose degradation V: 1, 0
- NA-TRANSLOCATING-RNF: 1, 3

Biomass reaction Bacterial Gram-negative biomass reaction: 34.9229 H2O + 0.00394668 TPP + 0.00394668 Riboflavin + 0.00729445 Fe2+ + 0.00729445 fe3 + 40.1655 ATP + 0.00394668 NAD + 0.249808 L-Glutamate + 0.249808 L-Glutamine + 0.00394668 GSH + 0.00394668 NADP + 0.00394668 CoA + 0.136423 UTP + 0.00394668 FAD + 0.145888 L-Methionine + 0.00394668 S-Adenosyl-L-methionine + 0.204842 L-Serine + 0.487625 L-Alanine + 0.00394668 Pyridoxal phosphate + 0.203372 GTP + 0.228824 L-Aspartate + 0.581552 Glycine + 0.325749 L-Lysine + 0.00729445 Sulfate + 0.280784 L-Arginine + 0.126318 CTP + 0.0539585 L-Tryptophan + 0.175865 L-Phenylalanine + 0.130899 L-Tyrosine + 0.0869331 L-Cysteine + 0.00394668 Tetrahydrofolate + 0.00394668 10-Formyltetrahydrofolate + 0.00394668 5-Methyltetrahydrofolate + 0.240815 L-Threonine + 0.427671 L-Leucine + 0.0246833 dATP + 0.00394668 Putrescine + 0.0899308 L-Histidine + 0.401691 L-Valine + 0.209839 L-Proline + 0.0254861 dGTP + 0.00394668 Spermidine + 0.0246833 TTP + 0.275788 L-Isoleucine + 0.0254861 dCTP + 0.00394668 Siroheme + 0.00394668 Calomide + 0.00729445 Cl- + 0.013799 Bactoprenyl diphosphate + 0.00394668 Heme + 0.00729445 Mn2+ + 0.00729445 Zn2+ + 0.00729445 Co2+ + 0.00394668 ACP + 0.228824 L-Asparagine + 0.00729445 Ca2+ + 0.00729445 Cu2+ + 0.00729445 K+ + 0.0104044 Phosphatidylglycerol dioctadecanoyl + 0.0104044 phosphatidylethanolamine dioctadecanoyl + 0.0104044 Diisoheptadecanoylphosphatidylethanolamine + 0.0104044 Dianteisoheptadecanoylphosphatidylethanolamine + 0.0104044 Diisoheptadecanoylphosphatidylglycerol + 0.0104044 Dianteisoheptadecanoylphosphatidylglycerol + 0.00729445 Mg + 0.0104044 Stearoylcardiolipin (B. subtilis) + 0.0104044 Isoheptadecanoylcardiolipin (B. subtilis) + 0.0104044 Anteisoheptadecanoylcardiolipin (B. subtilis) + 0.013799 core oligosaccharide lipid A + 0.013799 Peptidoglycan polymer (n subunits) => 0.731928 PPi + 39.9927 Phosphate + 40 H+ + 40 ADP + 0.00394668 Dimethylbenzimidazole + 0.00394668 Cobinamide + 0.00394668 apo-ACP + 0.013799 Peptidoglycan polymer (n-1 subunits) + Biomass